One subsystem of Generated by homology with MetaCyc database (JunGeng/Microbiota-D3), a genome-scale metabolic model of an organism or community that the file does not name: 4 reactions and 3 genes.

1. inosine monophosphate cyclohydrolase;IMP cyclohydrolase, EC 3.5.4.10
   IMP + H2O <-> 5-formamido-1-(5-phospho-D-ribosyl)-imidazole-4-carboxamide  (system)
   Genes: WP_008119810.1

2. phosphoribosylaminoimidazolecarboxamide formyltransferase;AICAR transformylase;aminoimidazole carboxamide ribonucleotide formyltransferase, EC 2.1.2.3
   5-amino-1-(5-phospho-D-ribosyl)imidazole-4-carboxamide + FORMYL-THF-GLU-N <-> 5-formamido-1-(5-phospho-D-ribosyl)-imidazole-4-carboxamide + H4PteGlun  (system)
   Genes: WP_008119810.1

3. phosphoribosylaminoimidazole-succinocarboxamide synthase;phosphoribosylamidoimidazole-succinocarboxamide synthetase, EC 6.3.2.6
   ATP + L-aspartate + 5-amino-1-(5-phospho-D-ribosyl)imidazole-4-carboxylate -> ADP + 5'-phosphoribosyl-4-(N-succinocarboxamide)-5-aminoimidazole + H+ + phosphate  (system)
   Genes: WP_008118681.1

4. adenylosuccinate lyase;SAICAR lyase;5'-phosphoribosyl-4-(N-succinocarboxamide)-5-aminoimidazole lyase, EC 4.3.2.2
   5'-phosphoribosyl-4-(N-succinocarboxamide)-5-aminoimidazole <-> 5-amino-1-(5-phospho-D-ribosyl)imidazole-4-carboxamide + fumarate  (system)
   Genes: WP_008119769.1

Genes: WP_008119810.1, WP_008119769.1, WP_008118681.1

Subsystem: inosine-5'-phosphate biosynthesis I